Shewanella_sediminis_HAW-EB3_SEED_model (yw595/SEED): Acetyl-CoA fermentation to Butyrate
Organism: Shewanella sediminis
3 reactions and 4 genes.

- NAD + (S)-3-Hydroxybutyryl-CoA <=> NADH + H+ + Acetoacetyl-CoA in the cytosol. (S)-3-Hydroxybutanoyl-CoA:NAD+ oxidoreductase (EC 1.1.1.35), encoded by (peg.1294 and peg.1433) or (peg.1294 and peg.20).
- (S)-3-Hydroxybutyryl-CoA <=> (R)-3-Hydroxybutanoyl-CoA in the cytosol. (S)-3-Hydroxybutanoyl-CoA 3-epimerase (EC 5.1.2.3), encoded by (peg.1433) or (peg.20).
- (R)-3-Hydroxybutanoyl-CoA <=> H2O + Crotonyl-CoA in the cytosol. (3R)-3-Hydroxybutanoyl-CoA hydro-lyase (EC 4.2.1.55), encoded by peg.3134.

Genes: peg.1294, peg.1433, peg.20, peg.3134